Agrobacterium tumefaciens str. C58 SEED model (migp11/consistency-analysis): genome-scale metabolic model of Agrobacterium fabrum str. C58
File Seed176299.3.xml in the GitHub repository migp11/consistency-analysis.

The model has 1363 reactions, 1293 metabolites and 1154 genes. Metabolites by compartment: cytosol 1110, extracellular 183.

Subsystems (reactions, genes):
- Reactions with no subsystem: 647, 504
- Exchange and demand reactions: 86, 0
- Fatty Acid Biosynthesis FASII: 40, 20
- Purine conversions: 32, 22
- pyrimidine conversions: 31, 22
- Coenzyme B12 biosynthesis: 26, 16
- Methionine Biosynthesis: 20, 23
- Folate Biosynthesis: 18, 13
- TCA Cycle: 16, 19
- Branched-Chain Amino Acid Biosynthesis: 13, 13
- Heme and Siroheme Biosynthesis: 12, 11
- De Novo Purine Biosynthesis: 11, 13
- KDO2-Lipid A biosynthesis: 10, 10
- NAD and NADP cofactor biosynthesis global: 10, 9
- Coenzyme A Biosynthesis: 10, 8
- Arginine Biosynthesis: 9, 9
- Pyridoxin (Vitamin B6) Biosynthesis: 9, 7
- Mevalonate Branch of Isoprenoid Biosynthesis: 9, 6
- Inositol catabolism: 9, 16
- Leucine Degradation and HMG-CoA Metabolism: 9, 10
- Tryptophan synthesis: 9, 7
- Isoleucine degradation: 8, 13
- Valine degradation: 8, 13
- Riboflavin, FMN and FAD metabolism: 8, 7
- Glutamine, Glutamate, Aspartate and Asparagine Biosynthesis: 8, 13
- Histidine Biosynthesis: 8, 10
- n-Phenylalkanoic acid degradation: 8, 10
- Formaldehyde assimilation: Ribulose monophosphate pathway: 8, 9
- Common Pathway For Synthesis of Aromatic Compounds (DAHP synthase to chorismate): 7, 11
- Pterin biosynthesis: 7, 3
- Inorganic Sulfur Assimilation: 7, 6
- Ubiquinone Biosynthesis: 7, 10
- Pyruvate metabolism I: anaplerotic reactions, PEP: 7, 7
- Thiamin biosynthesis: 7, 8
- Ribitol, Xylitol, Arabitol, Mannitol and Sorbitol utilization: 6, 8
- Glycolysis and Gluconeogenesis: 6, 6
- Glycerol and Glycerol-3-phosphate Uptake and Utilization: 6, 11
- Deoxyribose and Deoxynucleoside Catabolism: 6, 10
- Lysine Biosynthesis DAP Pathway: 6, 13
- Pentose phosphate pathway: 5, 7
- Proline, 4-hydroxyproline uptake and utilization: 5, 4
- Glycolate, glyoxylate interconversions: 5, 2
- Cobalamin synthesis: 5, 5
- Histidine Degradation: 5, 6
- Phenylalanine and Tyrosine Branches from Chorismate: 5, 3
- D-Galacturonate Utilization: 5, 8
- Protocatechuate branch of beta-ketoadipate pathway: 4, 7
- Sialic Acid Metabolism: 4, 3
- Pyruvate metabolism II: acetyl-CoA, acetogenesis from pyruvate: 4, 13
- Aromatic amino acid degradation: 4, 5
- dTDP-rhamnose synthesis: 4, 6
- D-gluconate and ketogluconates metabolism: 4, 6
- Proline Synthesis: 4, 4
- Polyamine Metabolism: 4, 3
- Methylglyoxal Metabolism: 4, 7
- D-galactarate, D-glucarate and D-glycerate catabolism: 4, 7
- Pyrimidine utilization: 4, 2
- Sucrose Metabolism: 4, 4
- Pyruvate Alanine Serine Interconversions: 4, 6
- Biotin biosynthesis: 4, 4
- Threonine and Homoserine Biosynthesis: 4, 5
- Acetyl-CoA fermentation to Butyrate: 3, 3
- Butanol Biosynthesis: 3, 5
- Chitin and N-acetylglucosamine utilization: 3, 3
- Sucrose utilization: 3, 2
- Entner-Doudoroff Pathway: 3, 7
- Arginine and Ornithine Degradation: 3, 8
- Isoprenoid Biosynthesis: 3, 2
- Serine Biosynthesis: 3, 12
- Mannose Metabolism: 3, 4
- Glycine cleavage system: 3, 4
- L-rhamnose utilization: 3, 3
- Choline and Betaine Uptake and Betaine Biosynthesis: 3, 2
- Catechol branch of beta-ketoadipate pathway: 3, 7
- Propionyl-CoA to Succinyl-CoA Module: 3, 3
- Macromolecule biosynthesis: 3, 112
- Acetoin, butanediol metabolism: 2, 1
- Lactose and Galactose Uptake and Utilization: 2, 2
- Xylose utilization: 2, 2
- D-galactonate catabolism: 2, 3
- Methylcitrate cycle: 2, 1
- Protection from Reactive Oxygen Species: 2, 5
- Glyoxylate bypass: 2, 2
- Alanine biosynthesis: 2, 3
- D-ribose utilization: 2, 6
- Carotenoids: 2, 2
- One-carbon metabolism by tetrahydropterines: 2, 4
- MLST: 2, 2
- Glutathione synthesis: 2, 2
- Glycerolipid and Glycerophospholipid Metabolism in Bacteria: 2, 16
- Threonine degradation: 1, 1
- Dihydroxyacetone kinases: 1, 1
- Methicillin resistance in Staphylococci: 1, 1
- Lysine degradation: 1, 1
- LOS core oligosaccharide biosynthesis: 1, 1
- Protein Acetylation and Deacetylation in Bacteria: 1, 1
- Biphenyl Degradation: 1, 1
- Di-Inositol-Phosphate biosynthesis: 1, 5
- Fructose utilization: 1, 4
- Calvin-Benson cycle: 1, 1
- Menaquinone and Phylloquinone Biosynthesis: 1, 1
- Lipid A-Ara4N pathway ( Polymyxin resistance ): 1, 2
- Respiratory dehydrogenases 1: 1, 3
- Fermentations: Mixed acid: 1, 8
- Glu-tRNA(Gln) transamidation: 1, 1
- Chorismate Synthesis: 1, 1
- tRNA modification Archaea Henri: 1, 1
- Quinate degradation: 1, 1
- Teichoic and lipoteichoic acids biosynthesis: 1, 2
- Fermentations: Lactate: 1, 1
- CMP-N-acetylneuraminate Biosynthesis: 1, 1
- Nudix proteins (nucleoside triphosphate hydrolases): 1, 2
- N-linked Glycosylation in Bacteria: 1, 9
- Maltose and Maltodextrin Utilization: 1, 2
- Fructooligosaccharides(FOS) and Raffinose Utilization: 1, 2
- Phenylalanine synthesis: 1, 1
- Serine-glyoxylate cycle: 1, 1
- tRNA processing: 1, 6
- Terminal cytochrome C oxidases: 1, 7
- Transport of Nickel and Cobalt: 1, 7
- Glyoxylate Synthesis: 1, 1

Biomass reaction Biomass: 34.7965 H2O + 40.1701 ATP + 0.00556904 NAD + 0.00556904 NADP + 0.00556904 CoA + 0.00556904 FAD + 0.00556904 Pyridoxal phosphate + 0.00556904 S-Adenosyl-L-methionine + 0.256013 DL-Glutaminic acid + 0.00556904 Mn2+ + 0.595803 Glycine + 0.00556904 Zn2+ + 0.500058 L-Alanine + 0.209101 GTP + 0.333546 L-Lysine + 0.234679 L-Aspartate + 0.00556904 Sulfate + 0.288275 L-Arginine + 0.129877 CTP + 0.256013 L-Glutamine + 0.209702 DL-Serine_C3H7NO3 + 0.00556904 Cu2+ + 0.149341 2-Amino-4-(methylthio)butyric acid + 0.140267 UTP + 0.00556904 Ca2+ + 0.0551573 alpha-Amino-beta-(3-indolyl)-propionic acid + 0.180562 L-Phenylalanine + 0.134251 DL-Tyrosine_C9H11NO3 + 0.0889802 L-Cysteine + 0.00556904 Cl- + 0.438657 L-Leucine + 0.00962207 dATP + 0.0926226 L-Histidine + 0.215426 L-Proline + 0.234679 L-Asparagine + 0.00556904 Co2+ + 0.411598 L-Valine + 0.246647 L-Threonine + 0.00556904 Calomide + 0.00556904 K+ + 0.00556904 Riboflavin + 0.0138701 dGTP + 0.00556904 Mg + 0.00556904 Spermidine + 0.282551 L-Isoleucine + 0.0138701 dCTP + 0.00962207 TTP + 0.0290879 Bactoprenyl diphosphate + 0.00556904 Fe2+ + 0.00556904 fe3 + 0.00556904 ACP + 0.00556904 2-Demethylmenaquinone 8 + 0.0290879 core oligosaccharide lipid A + 0.00556904 Menaquinone 8 + 0.0143985 phosphatidylethanolamine dioctadecanoyl + 0.0290879 Peptidoglycan polymer (n subunits) + 0.0143985 Diisoheptadecanoylphosphatidylethanolamine + 0.0143985 Dianteisoheptadecanoylphosphatidylethanolamine + 0.0143985 Stearoylcardiolipin (B. subtilis) + 0.0143985 Isoheptadecanoylcardiolipin (B. subtilis) + 0.0143985 Anteisoheptadecanoylcardiolipin (B. subtilis) + Protein biosynthesis + DNA replication + RNA transcription => 40 ADP + 39.9944 Phosphate + 0.602399 PPi + 40 H+ + 0.00556904 Dimethylbenzimidazole + 0.00556904 Cobinamide + Biomass + 0.00556904 apo-ACP + 0.0290879 Peptidoglycan polymer (n-1 subunits)